A KEGG organism pathway
Organism: Staphylococcus pettenkoferi (Prokaryotes > Bacteria > Bacilli > Staphylococcus)
The steps and any description are KEGG's general ones. This genome's genes are matched to them by orthology.

## Reaction sequence 1
Step 1: Pyruvate => (S)-2-Acetolactate. (S)-2-Acetolactate + CO2 <=> 2 Pyruvate (R00226, EC 2.2.1.6). Catalysed by acetolactate synthase I/II/III large subunit: ilvB (CEP67_04260); acetolactate synthase I/III small subunit: ilvN (CEP67_04265).
Step 2: (S)-2-Acetolactate <=> 3-Hydroxy-3-methyl-2-oxobutanoic acid (R05071, EC 1.1.1.86). Catalysed by ketol-acid reductoisomerase: CEP67_04270.
Step 3: 3-Hydroxy-3-methyl-2-oxobutanoic acid => (R)-2,3-Dihydroxy-3-methylbutanoate. (R)-2,3-Dihydroxy-3-methylbutanoate + NADP+ <=> 3-Hydroxy-3-methyl-2-oxobutanoic acid + NADPH + H+ (R04440, EC 1.1.1.86). Catalysed by ketol-acid reductoisomerase: CEP67_04270.
Alternative to steps 2-3: (S)-2-Acetolactate => (R)-2,3-Dihydroxy-3-methylbutanoate. (R)-2,3-Dihydroxy-3-methylbutanoate + NADP+ <=> (S)-2-Acetolactate + NADPH + H+ (R04439, EC 1.1.1.86). Catalysed by ketol-acid reductoisomerase: CEP67_04270.
Step 4: (R)-2,3-Dihydroxy-3-methylbutanoate => 3-Methyl-2-oxobutanoic acid. (R)-2,3-Dihydroxy-3-methylbutanoate <=> 3-Methyl-2-oxobutanoic acid + H2O (R04441, EC 4.2.1.9). Catalysed by dihydroxy-acid dehydratase: ilvD (CEP67_04255), ilvD (CEP67_07960).
Step 5: 3-Methyl-2-oxobutanoic acid <=> L-Valine. L-Valine + 2-Oxoglutarate <=> 3-Methyl-2-oxobutanoic acid + L-Glutamate (R01214, EC 2.6.1.42). Catalysed by branched-chain amino acid aminotransferase: CEP67_09765.
Step 6: New starting compound: 2-Oxobutanoate => (S)-2-Aceto-2-hydroxybutanoate. Pyruvate + 2-Oxobutanoate <=> (S)-2-Aceto-2-hydroxybutanoate + CO2 (R08648, EC 2.2.1.6). Catalysed by acetolactate synthase I/II/III large subunit: ilvB; acetolactate synthase I/III small subunit: ilvN.
Step 7: (S)-2-Aceto-2-hydroxybutanoate <=> (R)-3-Hydroxy-3-methyl-2-oxopentanoate (R05069, EC 1.1.1.86). Catalysed by ketol-acid reductoisomerase: CEP67_04270.
Step 8: (R)-3-Hydroxy-3-methyl-2-oxopentanoate => (R)-2,3-Dihydroxy-3-methylpentanoate. (R)-2,3-Dihydroxy-3-methylpentanoate + NADP+ <=> (R)-3-Hydroxy-3-methyl-2-oxopentanoate + NADPH + H+ (R05068, EC 1.1.1.86). Catalysed by ketol-acid reductoisomerase: CEP67_04270.
Step 9: (R)-2,3-Dihydroxy-3-methylpentanoate => (S)-3-Methyl-2-oxopentanoic acid. (R)-2,3-Dihydroxy-3-methylpentanoate <=> (S)-3-Methyl-2-oxopentanoic acid + H2O (R05070, EC 4.2.1.9). Catalysed by dihydroxy-acid dehydratase: ilvD.
Step 10: (S)-3-Methyl-2-oxopentanoic acid <=> L-Isoleucine. L-Isoleucine + 2-Oxoglutarate <=> (S)-3-Methyl-2-oxopentanoic acid + L-Glutamate (R02199, EC 2.6.1.42). Catalysed by branched-chain amino acid aminotransferase: CEP67_09765.

## Reaction sequence 2 (genes listed for only part of it)
Step 1: L-Aspartate => 4-Phospho-L-aspartate. ATP + L-Aspartate <=> ADP + 4-Phospho-L-aspartate (R00480, EC 2.7.2.4). Catalysed by aspartate kinase: CEP67_01275.
Step 2: 4-Phospho-L-aspartate => L-Aspartate 4-semialdehyde. L-Aspartate 4-semialdehyde + Orthophosphate + NADP+ <=> 4-Phospho-L-aspartate + NADPH + H+ (R02291, EC 1.2.1.11). Catalysed by aspartate-semialdehyde dehydrogenase: CEP67_01560.
Step 3: L-Aspartate 4-semialdehyde => L-Homoserine. L-Homoserine + NAD+ <=> L-Aspartate 4-semialdehyde + NADH + H+ (R01773, EC 1.1.1.3). Catalysed by homoserine dehydrogenase: CEP67_01280. Alternatively: L-Homoserine + NADP+ <=> L-Aspartate 4-semialdehyde + NADPH + H+ (R01775, EC 1.1.1.3). Catalysed by homoserine dehydrogenase: CEP67_01280.
Step 4: L-Homoserine => O-Succinyl-L-homoserine. Succinyl-CoA + L-Homoserine <=> CoA + O-Succinyl-L-homoserine (R01777, EC 2.3.1.46). Catalysed by homoserine O-acetyltransferase/O-succinyltransferase: CEP67_08585.
Step 5: O-Succinyl-L-homoserine => L-Cystathionine. O-Succinyl-L-homoserine + L-Cysteine <=> L-Cystathionine + Succinate (R03260, EC 2.5.1.48). Catalysed by cystathionine gamma-synthase: CEP67_08725.
Step 6: From the product of step 3: L-Homoserine => O-Phospho-L-homoserine. ATP + L-Homoserine <=> ADP + O-Phospho-L-homoserine (R01771, EC 2.7.1.39). Catalysed by homoserine kinase: CEP67_01290.
Step 7: O-Phospho-L-homoserine => L-Cystathionine. Reaction R13363. No gene is listed for this step.
Step 8: L-Cystathionine => L-Homocysteine. L-Cystathionine + H2O <=> L-Homocysteine + Ammonia + Pyruvate (R01286, EC 4.4.1.13). Catalysed by cysteine-S-conjugate beta-lyase: CEP67_08720.
Step 9: L-Homocysteine => L-Methionine. 5-Methyltetrahydrofolate + L-Homocysteine <=> Tetrahydrofolate + L-Methionine (R00946, EC 2.1.1.13). Catalysed by methionine synthase / methylenetetrahydrofolate reductase (NADH): CEP67_08715. Alternatively: 5-Methyltetrahydropteroyltri-L-glutamate + L-Homocysteine <=> Tetrahydropteroyltri-L-glutamate + L-Methionine (R04405, EC 2.1.1.14). Catalysed by 5-methyltetrahydropteroyltriglutamate--homocysteine methyltransferase: metE (CEP67_08710).

## Reaction sequence 3
Step 1: Phosphoenolpyruvate + D-Erythrose 4-phosphate => 2-Dehydro-3-deoxy-D-arabino-heptonate 7-phosphate. Phosphoenolpyruvate + D-Erythrose 4-phosphate + H2O <=> 2-Dehydro-3-deoxy-D-arabino-heptonate 7-phosphate + Orthophosphate (R01826, EC 2.5.1.54). Catalysed by 3-deoxy-7-phosphoheptulonate synthase / chorismate mutase: CEP67_03130.
Step 2: 2-Dehydro-3-deoxy-D-arabino-heptonate 7-phosphate => 3-Dehydroquinate. 2-Dehydro-3-deoxy-D-arabino-heptonate 7-phosphate <=> 3-Dehydroquinate + Orthophosphate (R03083, EC 4.2.3.4). Catalysed by 3-dehydroquinate synthase: CEP67_01875.
Step 3: 3-Dehydroquinate => 3-Dehydroshikimate. 3-Dehydroquinate <=> 3-Dehydroshikimate + H2O (R03084, EC 4.2.1.10). Catalysed by 3-dehydroquinate dehydratase I: aroD (CEP67_11330).
Step 4: 3-Dehydroshikimate => Shikimate. Shikimate + NADP+ <=> 3-Dehydroshikimate + NADPH + H+ (R02413, EC 1.1.1.25). Catalysed by shikimate dehydrogenase: aroE (CEP67_02445).
Step 5: Shikimate => Shikimate 3-phosphate. ATP + Shikimate <=> ADP + Shikimate 3-phosphate (R02412, EC 2.7.1.71). Catalysed by shikimate kinase: CEP67_02165.
Step 6: Shikimate 3-phosphate => 5-O-(1-Carboxyvinyl)-3-phosphoshikimate. Phosphoenolpyruvate + Shikimate 3-phosphate <=> Orthophosphate + 5-O-(1-Carboxyvinyl)-3-phosphoshikimate (R03460, EC 2.5.1.19). Catalysed by 3-phosphoshikimate 1-carboxyvinyltransferase: aroA (CEP67_01870).
Step 7: 5-O-(1-Carboxyvinyl)-3-phosphoshikimate => Chorismate. 5-O-(1-Carboxyvinyl)-3-phosphoshikimate <=> Chorismate + Orthophosphate (R01714, EC 4.2.3.5). Catalysed by chorismate synthase: CEP67_01880.

## Reaction sequence 4
Step 1: Glycerone phosphate <=> D-Glyceraldehyde 3-phosphate. D-Glyceraldehyde 3-phosphate <=> Glycerone phosphate (R01015, EC 5.3.1.1). Catalysed by triosephosphate isomerase (TIM): CEP67_11190.
Step 2: D-Glyceraldehyde 3-phosphate <=> 3-Phospho-D-glyceroyl phosphate. D-Glyceraldehyde 3-phosphate + Orthophosphate + NAD+ <=> 3-Phospho-D-glyceroyl phosphate + NADH + H+ (R01061, EC 1.2.1.12, 1.2.1.59). Catalysed by glyceraldehyde 3-phosphate dehydrogenase (phosphorylating): gap (CEP67_11180); glyceraldehyde-3-phosphate dehydrogenase (NAD(P)+) (phosphorylating): gap (CEP67_02900). Alternatively: D-Glyceraldehyde 3-phosphate + Orthophosphate + NADP+ <=> 3-Phospho-D-glyceroyl phosphate + NADPH + H+ (R01063, EC 1.2.1.59). Catalysed by glyceraldehyde-3-phosphate dehydrogenase (NAD(P)+) (phosphorylating): gap.
Step 3: 3-Phospho-D-glyceroyl phosphate <=> 3-Phospho-D-glycerate. ATP + 3-Phospho-D-glycerate <=> ADP + 3-Phospho-D-glyceroyl phosphate (R01512, EC 2.7.2.3). Catalysed by phosphoglycerate kinase: pgk (CEP67_11185).
Step 4: 3-Phospho-D-glycerate <=> 2-Phospho-D-glycerate. 2-Phospho-D-glycerate <=> 3-Phospho-D-glycerate (R01518, EC 5.4.2.11, 5.4.2.12). Catalysed by 2,3-bisphosphoglycerate-dependent phosphoglycerate mutase: gpmA (CEP67_06115); 2,3-bisphosphoglycerate-independent phosphoglycerate mutase: CEP67_11195.
Step 5: 2-Phospho-D-glycerate <=> Phosphoenolpyruvate. 2-Phospho-D-glycerate <=> Phosphoenolpyruvate + H2O (R00658, EC 4.2.1.11). Catalysed by enolase 1/2/3: CEP67_11200.
Step 6: Phosphoenolpyruvate => Pyruvate. ATP + Pyruvate <=> ADP + Phosphoenolpyruvate (R00200, EC 2.7.1.40). Catalysed by pyruvate kinase: pyk (CEP67_02945).

## Reaction sequence 5
Step 1: D-Fructose 6-phosphate + D-Glyceraldehyde 3-phosphate <=> D-Erythrose 4-phosphate + D-Xylulose 5-phosphate (R01067, EC 2.2.1.1). Catalysed by transketolase: tkt (CEP67_01340).
Step 2: D-Erythrose 4-phosphate + D-Fructose 6-phosphate <=> Sedoheptulose 7-phosphate + D-Glyceraldehyde 3-phosphate. Sedoheptulose 7-phosphate + D-Glyceraldehyde 3-phosphate <=> D-Erythrose 4-phosphate + D-Fructose 6-phosphate (R08575, EC 2.2.1.2). Catalysed by transaldolase: CEP67_03320.
Step 3: Sedoheptulose 7-phosphate + D-Glyceraldehyde 3-phosphate <=> D-Ribose 5-phosphate + D-Xylulose 5-phosphate (R01641, EC 2.2.1.1). Catalysed by transketolase: tkt.
Step 4: D-Xylulose 5-phosphate <=> D-Ribulose 5-phosphate. D-Ribulose 5-phosphate <=> D-Xylulose 5-phosphate (R01529, EC 5.1.3.1). Catalysed by ribulose-phosphate 3-epimerase: rpe (CEP67_00790).
Step 5: D-Ribulose 5-phosphate <=> D-Ribose 5-phosphate. D-Ribose 5-phosphate <=> D-Ribulose 5-phosphate (R01056, EC 5.3.1.6). Catalysed by ribose 5-phosphate isomerase A: CEP67_05595.

## Reaction sequence 6
Step 1: Oxaloacetate + Acetyl-CoA => Citrate. Citrate + CoA <=> Acetyl-CoA + H2O + Oxaloacetate (R00351, EC 2.3.3.5). Catalysed by 2-methylcitrate synthase: CEP67_02935.
Step 2: Citrate => Isocitrate. Citrate <=> cis-Aconitate + H2O (R01325, EC 4.2.1.3). Catalysed by aconitate hydratase A / 2-methylisocitrate dehydratase: acnA (CEP67_01385). Then: Isocitrate <=> cis-Aconitate + H2O (R01900, EC 4.2.1.3). Catalysed by aconitate hydratase A / 2-methylisocitrate dehydratase: acnA. Alternatively: Citrate <=> Isocitrate (R01324, EC 4.2.1.3). Catalysed by aconitate hydratase A / 2-methylisocitrate dehydratase: acnA.
Step 3: Isocitrate => 2-Oxoglutarate. Isocitrate + NADP+ <=> Oxalosuccinate + NADPH + H+ (R01899, EC 1.1.1.42). Catalysed by isocitrate dehydrogenase: CEP67_02930. Then: Oxalosuccinate <=> 2-Oxoglutarate + CO2 (R00268, EC 1.1.1.42). Catalysed by isocitrate dehydrogenase: CEP67_02930. Alternatively: Isocitrate + NADP+ <=> 2-Oxoglutarate + CO2 + NADPH + H+ (R00267, EC 1.1.1.42). Catalysed by isocitrate dehydrogenase: CEP67_02930.

## Reaction sequence 7
Step 1: D-Fructose 6-phosphate <=> D-arabino-Hex-3-ulose 6-phosphate. D-arabino-Hex-3-ulose 6-phosphate <=> D-Fructose 6-phosphate (R05339, EC 5.3.1.27). Catalysed by 6-phospho-3-hexuloisomerase: hxlB (CEP67_09870).
Step 2: D-arabino-Hex-3-ulose 6-phosphate <=> D-Ribulose 5-phosphate. D-Ribulose 5-phosphate + Formaldehyde <=> D-arabino-Hex-3-ulose 6-phosphate (R05338, EC 4.1.2.43). Catalysed by 3-hexulose-6-phosphate synthase: hxlA (CEP67_09865).
Step 3: D-Ribulose 5-phosphate <=> D-Ribose 5-phosphate. Reaction R01056 (CEP67_05595), as in step 5 of reaction sequence 5.

## Reaction sequence 8
Step 1: Carbamoyl phosphate + L-Ornithine => L-Citrulline. Carbamoyl phosphate + L-Ornithine <=> Orthophosphate + L-Citrulline (R01398, EC 2.1.3.3). Catalysed by ornithine carbamoyltransferase: argF (CEP67_11650).
Step 2: L-Citrulline + L-Aspartate => N-(L-Arginino)succinate. ATP + L-Citrulline + L-Aspartate <=> AMP + Diphosphate + N-(L-Arginino)succinate (R01954, EC 6.3.4.5). Catalysed by argininosuccinate synthase: CEP67_11660.
Step 3: N-(L-Arginino)succinate => L-Arginine + Fumarate. N-(L-Arginino)succinate <=> Fumarate + L-Arginine (R01086, EC 4.3.2.1). Catalysed by argininosuccinate lyase: argH (CEP67_11655).

## Reaction sequence 9
Step 1: L-Serine => O-Acetyl-L-serine. L-Serine + Acetyl-CoA <=> O-Acetyl-L-serine + CoA (R00586, EC 2.3.1.30). Catalysed by serine O-acetyltransferase: cysE (CEP67_09485).
Step 2: O-Acetyl-L-serine + Hydrogen sulfide => L-Cysteine. O-Acetyl-L-serine + Hydrogen sulfide <=> L-Cysteine + Acetate (R00897, EC 2.5.1.47). Catalysed by cysteine synthase: cysK (CEP67_09325).

## Reaction sequence 10 (genes listed for only part of it)
Step 1: L-Aspartate => 4-Phospho-L-aspartate. Reaction R00480 (CEP67_01275), as in step 1 of reaction sequence 2.
Step 2: 4-Phospho-L-aspartate => L-Aspartate 4-semialdehyde. Reaction R02291 (CEP67_01560), as in step 2 of reaction sequence 2.
Step 3: L-Aspartate 4-semialdehyde => (2S,4S)-4-Hydroxy-2,3,4,5-tetrahydrodipicolinate. L-Aspartate 4-semialdehyde + Pyruvate <=> (2S,4S)-4-Hydroxy-2,3,4,5-tetrahydrodipicolinate + H2O (R10147, EC 4.3.3.7). Catalysed by 4-hydroxy-tetrahydrodipicolinate synthase: CEP67_01565.
Step 4: (2S,4S)-4-Hydroxy-2,3,4,5-tetrahydrodipicolinate => 2,3,4,5-Tetrahydrodipicolinate. 2,3,4,5-Tetrahydrodipicolinate + NAD+ + H2O <=> (2S,4S)-4-Hydroxy-2,3,4,5-tetrahydrodipicolinate + NADH + H+ (R04198, EC 1.17.1.8). Catalysed by 4-hydroxy-tetrahydrodipicolinate reductase: CEP67_01570. Alternatively: 2,3,4,5-Tetrahydrodipicolinate + NADP+ + H2O <=> (2S,4S)-4-Hydroxy-2,3,4,5-tetrahydrodipicolinate + NADPH + H+ (R04199, EC 1.17.1.8). Catalysed by 4-hydroxy-tetrahydrodipicolinate reductase: CEP67_01570.
Step 5: 2,3,4,5-Tetrahydrodipicolinate => N-Acetyl-L-2-amino-6-oxopimelate. 2,3,4,5-Tetrahydrodipicolinate + Acetyl-CoA + H2O <=> N-Acetyl-L-2-amino-6-oxopimelate + CoA (R04364, EC 2.3.1.89). Catalysed by tetrahydrodipicolinate N-acetyltransferase: dapD (CEP67_01575).
Step 6: N-Acetyl-L-2-amino-6-oxopimelate => N6-Acetyl-LL-2,6-diaminoheptanedioate. N6-Acetyl-LL-2,6-diaminoheptanedioate + 2-Oxoglutarate <=> N-Acetyl-L-2-amino-6-oxopimelate + L-Glutamate (R04467, EC 2.6.1.-). Catalysed by aminotransferase: CEP67_00060.
Step 7: N6-Acetyl-LL-2,6-diaminoheptanedioate => LL-2,6-Diaminoheptanedioate. Reaction R02733. No gene is listed for this step.
Step 8: LL-2,6-Diaminoheptanedioate => meso-2,6-Diaminoheptanedioate. Reaction R02735. No gene is listed for this step.
Step 9: meso-2,6-Diaminoheptanedioate => L-Lysine. meso-2,6-Diaminoheptanedioate <=> L-Lysine + CO2 (R00451, EC 4.1.1.20). Catalysed by diaminopimelate decarboxylase: lysA (CEP67_01590).

## Reaction sequence 11 (genes listed for only part of it)
Step 1: Chorismate => Anthranilate. Chorismate + Ammonia <=> Anthranilate + Pyruvate + H2O (R00985, EC 4.1.3.27). Catalysed by anthranilate synthase component I: CEP67_01460; anthranilate synthase component II: CEP67_01465. Alternatively: Chorismate + L-Glutamine <=> Anthranilate + Pyruvate + L-Glutamate (R00986, EC 4.1.3.27). Catalysed by anthranilate synthase component I: CEP67_01460; anthranilate synthase component II: CEP67_01465.
Step 2: Anthranilate => N-(5-Phospho-D-ribosyl)anthranilate. Reaction R01073. No gene is listed for this step.
Step 3: N-(5-Phospho-D-ribosyl)anthranilate <=> 1-(2-Carboxyphenylamino)-1-deoxy-D-ribulose 5-phosphate (R03509, EC 5.3.1.24). Catalysed by phosphoribosylanthranilate isomerase: CEP67_01480.
Step 4: 1-(2-Carboxyphenylamino)-1-deoxy-D-ribulose 5-phosphate => Indoleglycerol phosphate. 1-(2-Carboxyphenylamino)-1-deoxy-D-ribulose 5-phosphate <=> Indoleglycerol phosphate + CO2 + H2O (R03508, EC 4.1.1.48). Catalysed by indole-3-glycerol phosphate synthase: CEP67_01475.
Step 5: Indoleglycerol phosphate => L-Tryptophan. L-Serine + Indoleglycerol phosphate <=> L-Tryptophan + D-Glyceraldehyde 3-phosphate + H2O (R02722, EC 4.2.1.20). Catalysed by tryptophan synthase alpha chain: CEP67_01490; tryptophan synthase beta chain: trpB (CEP67_01485).

## Reaction sequence 12
Step 1: D-Ribulose 5-phosphate + Formaldehyde <=> D-arabino-Hex-3-ulose 6-phosphate. Reaction R05338 (hxlA), as in step 2 of reaction sequence 7.
Step 2: D-arabino-Hex-3-ulose 6-phosphate <=> D-Fructose 6-phosphate. Reaction R05339 (hxlB), as in step 1 of reaction sequence 7.
Step 3: D-Fructose 6-phosphate <=> D-Fructose 1,6-bisphosphate. ATP + D-Fructose 6-phosphate <=> ADP + D-Fructose 1,6-bisphosphate (R00756, EC 2.7.1.11). Catalysed by 6-phosphofructokinase 1: pfkA (CEP67_02950).
Step 4: D-Fructose 1,6-bisphosphate <=> D-Glyceraldehyde 3-phosphate. D-Fructose 1,6-bisphosphate <=> Glycerone phosphate + D-Glyceraldehyde 3-phosphate (R01068, EC 4.1.2.13). Catalysed by fructose-bisphosphate aldolase, class I: CEP67_07135.

## Reaction sequence 13
Step 1: Chorismate <=> Prephenate (R01715, EC 5.4.99.5). Catalysed by chorismate mutase: CEP67_02690; 3-deoxy-7-phosphoheptulonate synthase / chorismate mutase: CEP67_03130.
Step 2: Prephenate => 3-(4-Hydroxyphenyl)pyruvate. Prephenate + NAD+ <=> 3-(4-Hydroxyphenyl)pyruvate + CO2 + NADH + H+ (R01728, EC 1.3.1.12). Catalysed by prephenate dehydrogenase: CEP67_01450.
Step 3: 3-(4-Hydroxyphenyl)pyruvate => L-Tyrosine. L-Tyrosine + 2-Oxoglutarate <=> 3-(4-Hydroxyphenyl)pyruvate + L-Glutamate (R00734, EC 2.6.1.9). Catalysed by histidinol-phosphate aminotransferase: hisC (CEP67_10575).

## Reaction sequence 14 (genes listed for only part of it)
Step 1: Pyruvate => (R)-2-Methylmalate. Reaction R07399. No gene is listed for this step.
Step 2: (R)-2-Methylmalate => 2-Methylmaleate. (R)-2-Methylmalate <=> 2-Methylmaleate + H2O (R03896, EC 4.2.1.35). Catalysed by 3-isopropylmalate/(R)-2-methylmalate dehydratase large subunit: leuC (CEP67_04285); 3-isopropylmalate/(R)-2-methylmalate dehydratase small subunit: leuD (CEP67_04290).
Step 3: 2-Methylmaleate => D-erythro-3-Methylmalate. 2-Methylmaleate + H2O <=> D-erythro-3-Methylmalate (R03898, EC 4.2.1.35). Catalysed by 3-isopropylmalate/(R)-2-methylmalate dehydratase large subunit: leuC; 3-isopropylmalate/(R)-2-methylmalate dehydratase small subunit: leuD.
Step 4: D-erythro-3-Methylmalate => 2-Oxobutanoate. 2-Oxobutanoate + CO2 + NADH + H+ <=> D-erythro-3-Methylmalate + NAD+ (R00994, EC 1.1.1.85). Catalysed by 3-isopropylmalate dehydrogenase: leuB (CEP67_04280).

## Reaction sequence 15 (genes listed for only part of it)
Step 1: L-Methionine => S-Adenosyl-L-methionine. Orthophosphate + Diphosphate + S-Adenosyl-L-methionine <=> ATP + L-Methionine + H2O (R00177, EC 2.5.1.6). Catalysed by S-adenosylmethionine synthetase: CEP67_03350.
Step 2: S-Adenosyl-L-methionine => S-Adenosyl-L-homocysteine. Reaction R10404. No gene is listed for this step.
Step 3: S-Adenosyl-L-homocysteine => S-Ribosyl-L-homocysteine. S-Adenosyl-L-homocysteine + H2O <=> S-Ribosyl-L-homocysteine + Adenine (R00194, EC 3.2.2.9). Catalysed by adenosylhomocysteine nucleosidase: CEP67_02460.
Step 4: S-Ribosyl-L-homocysteine => L-Homocysteine. S-Ribosyl-L-homocysteine <=> (S)-4,5-Dihydroxypentane-2,3-dione + L-Homocysteine (R01291, EC 4.4.1.21). Catalysed by S-ribosylhomocysteine lyase: CEP67_04690.
Step 5: L-Homocysteine => L-Cystathionine. Reaction R10305. No gene is listed for this step.
Step 6: L-Cystathionine => L-Cysteine. Reaction R01001. No gene is listed for this step.

## Further reactions
N-Succinyl-LL-2,6-diaminoheptanedioate => LL-2,6-Diaminoheptanedioate. N-Succinyl-LL-2,6-diaminoheptanedioate + H2O <=> Succinate + LL-2,6-Diaminoheptanedioate (R02734, EC 3.5.1.18). Catalysed by succinyl-diaminopimelate desuccinylase: CEP67_03195, CEP67_06445, CEP67_06540, CEP67_07090.
L-Threonine => 2-Oxobutanoate. L-Threonine <=> 2-Oxobutanoate + Ammonia (R00996, EC 4.3.1.19). Catalysed by threonine dehydratase: CEP67_04295, CEP67_08385.
L-Arginine => L-Ornithine + Urea. L-Arginine + H2O <=> L-Ornithine + Urea (R00551, EC 3.5.3.1). Catalysed by arginase: rocF (CEP67_04815).
O-Phospho-L-homoserine => L-Threonine. O-Phospho-L-homoserine + H2O <=> L-Threonine + Orthophosphate (R01466, EC 4.2.3.1). Catalysed by threonine synthase: CEP67_01285.
(S)-1-Pyrroline-5-carboxylate => L-Proline. L-Proline + NADP+ <=> (S)-1-Pyrroline-5-carboxylate + NADPH + H+ (R01251, EC 1.5.1.2). Catalysed by pyrroline-5-carboxylate reductase: proC (CEP67_02020).
Phenylpyruvate => L-Phenylalanine. L-Phenylalanine + 2-Oxoglutarate <=> Phenylpyruvate + L-Glutamate (R00694, EC 2.6.1.9). Catalysed by histidinol-phosphate aminotransferase: hisC.
D-Ribose 5-phosphate => 5-Phospho-alpha-D-ribose 1-diphosphate. ATP + D-Ribose 5-phosphate <=> AMP + 5-Phospho-alpha-D-ribose 1-diphosphate (R01049, EC 2.7.6.1). Catalysed by ribose-phosphate pyrophosphokinase: CEP67_09235.
3-(Imidazol-4-yl)-2-oxopropyl phosphate => L-Histidinol phosphate. L-Histidinol phosphate + 2-Oxoglutarate <=> 3-(Imidazol-4-yl)-2-oxopropyl phosphate + L-Glutamate (R03243, EC 2.6.1.9). Catalysed by histidinol-phosphate aminotransferase: hisC.
3-Methyl-2-oxobutanoic acid => alpha-Isopropylmalate. alpha-Isopropylmalate + CoA <=> Acetyl-CoA + 3-Methyl-2-oxobutanoic acid + H2O (R01213, EC 2.3.3.13). Catalysed by 2-isopropylmalate synthase: CEP67_04275.
alpha-Isopropylmalate => (2R,3S)-3-Isopropylmalate. (2R,3S)-3-Isopropylmalate <=> alpha-Isopropylmalate (R10170, EC 4.2.1.33). Catalysed by 3-isopropylmalate/(R)-2-methylmalate dehydratase large subunit: leuC; 3-isopropylmalate/(R)-2-methylmalate dehydratase small subunit: leuD.
(2R,3S)-3-Isopropylmalate => 4-Methyl-2-oxopentanoate. (2R,3S)-3-Isopropylmalate + NAD+ <=> 4-Methyl-2-oxopentanoate + CO2 + NADH + H+ (R10052, EC 1.1.1.85). Catalysed by 3-isopropylmalate dehydrogenase: leuB.
L-Glutamate => L-Glutamine. ATP + L-Glutamate + Ammonia <=> ADP + Orthophosphate + L-Glutamine (R00253, EC 6.3.1.2). Catalysed by glutamine synthetase: glnA (CEP67_01230), CEP67_08035.
Glycine <=> L-Serine. 5,10-Methylenetetrahydrofolate + Glycine + H2O <=> Tetrahydrofolate + L-Serine (R00945, EC 2.1.2.1). Catalysed by glycine hydroxymethyltransferase: CEP67_04590.
L-Serine => Pyruvate. L-Serine <=> Pyruvate + Ammonia (R00220, EC 4.3.1.17, 4.3.1.19). Catalysed by L-serine dehydratase: sdaAB (CEP67_00810), sdaAA (CEP67_00815), CEP67_10825, sdaAA (CEP67_10830); threonine dehydratase: CEP67_04295, CEP67_08385.
(S)-1-Pyrroline-5-carboxylate => L-Proline. L-Proline + NAD+ <=> (S)-1-Pyrroline-5-carboxylate + NADH + H+ (R01248, EC 1.5.1.2). Catalysed by pyrroline-5-carboxylate reductase: proC.
O-Phospho-L-serine => L-Cysteine. O-Phospho-L-serine + Hydrogen sulfide <=> L-Cysteine + Orthophosphate (R07274, EC 2.5.1.47). Catalysed by cysteine synthase: cysK.
L-Leucine <=> 4-Methyl-2-oxopentanoate. L-Leucine + 2-Oxoglutarate <=> 4-Methyl-2-oxopentanoate + L-Glutamate (R01090, EC 2.6.1.42). Catalysed by branched-chain amino acid aminotransferase: CEP67_09765.

The pathway described above: Biosynthesis of amino acids - Staphylococcus pettenkoferi
KEGG pathway spet01230
Class: Pathway map

## Modules complete in this genome
Valine/isoleucine biosynthesis, pyruvate => valine / 2-oxobutanoate => isoleucine (M00019)
Cysteine biosynthesis, serine => cysteine (M00021)
Shikimate pathway, phosphoenolpyruvate + erythrose-4P => chorismate (M00022)
Citrate cycle, first carbon oxidation, oxaloacetate => 2-oxoglutarate (M00010)
Glycolysis, core module involving three-carbon compounds (M00002)
PRPP biosynthesis, ribose-5P => PRPP (M00005)
Pentose phosphate pathway, non-oxidative phase, fructose-6P => ribose-5P (M00007)
Methionine biosynthesis, aspartate => homoserine => methionine (M00017)
Threonine biosynthesis, aspartate => homoserine => threonine (M00018)
Isoleucine biosynthesis, threonine => 2-oxobutanoate => isoleucine (M00570)
Pentose phosphate pathway, archaea, fructose-6P => ribose-5P (M00580)
Leucine biosynthesis, 2-oxoisovalerate => 2-oxoisocaproate (M00432)
Arginine biosynthesis, ornithine => arginine (M00844)
